Path2Models BMID000000141978: Nicotinate and nicotinamide metabolism
Organism: Rickettsia akari (strain Hartford)
2 reactions and 4 genes.
The model assigns no subsystems; reactions are grouped by the KEGG pathway of their KEGG reaction, so a group may be only a fragment of its pathway. Arrows are two-way because the pipeline did not curate directions.

reaction | equation | compartment | EC | gene rule | PMID
MNXR3759_i: ATP:NAD+ 2'-phosphotransferase | H(+) + NADP(+) + ADP ⇌ ATP + NAD(+) | intracellular | 2.7.1.23 | A1C_03295 or A1C_00565 or A1C_06685 or A1C_06690 | -
MNXR3771_i: NADPH:NAD+ oxidoreductase | NADPH + NAD(+) ⇌ NADH(2-) + NADP(+) | intracellular | 1.6.1.1, 1.6.1.2 | A1C_00565 or A1C_06685 or A1C_06690 or A1C_03295 | -

Genes: A1C_03295, A1C_00565, A1C_06685, A1C_06690